Cardiolipin Biosynthesis CL(12:0/a-13:0/17:0/20:0) (SMP0191732)

Organism: Homo sapiens
Category: Metabolite Pathway / Metabolic

Summary:
Cardiolipin (CL) is an important component of the inner mitochondrial membrane where it constitutes about 20% of the total lipid composition. It is essential for the optimal function of numerous enzymes that are involved in mitochondrial energy metabolism (Wikipedia). Cardiolipin biosynthesis occurs mainly in the mitochondria, but there also exists an alternative synthesis route for CDP-diacylglycerol that takes place in the endoplasmic reticulum. This second route may supplement this pathway. All membrane-localized enzymes are coloured dark green in the image. First, dihydroxyacetone phosphate (or glycerone phosphate) from glycolysis is used by the cytosolic enzyme glycerol-3-phosphate dehydrogenase [NAD(+)] to synthesize sn-glycerol 3-phosphate. Second, the mitochondrial outer membrane enzyme glycerol-3-phosphate acyltransferase esterifies an acyl-group to the sn-1 position of sn-glycerol 3-phosphate to form 1-acyl-sn-glycerol 3-phosphate (lysophosphatidic acid or LPA). Third, the enzyme 1-acyl-sn-glycerol-3-phosphate acyltransferase converts LPA into phosphatidic acid (PA or 1,2-diacyl-sn-glycerol 3-phosphate) by esterifying an acyl-group to the sn-2 position of the glycerol backbone. PA is then transferred to the inner mitochondrial membrane to continue cardiolipin synthesis. Fourth, magnesium-dependent phosphatidate cytidylyltransferase catalyzes the conversion of PA into CDP-diacylglycerol. Fifth, CDP-diacylglycerol--glycerol-3-phosphate 3-phosphatidyltransferase synthesizes phosphatidylglycerophosphate (PGP). Sixth, phosphatidylglycerophosphatase and protein-tyrosine phosphatase dephosphorylates PGP to form phosphatidylglycerol (PG). Last, cardiolipin synthase catalyzes the synthesis of cardiolipin by transferring a phosphatidyl group from a second CDP-diacylglycerol to PG. It requires a divalent metal cation cofactor.

References:
PMID 16678169, PMID 21173190, PMID 22409430, PMID 18238778, PMID 16460752, PMID 24549054, PMID 7772607, PMID 14702039, PMID 17974005